One subsystem of 24_shewanella_putrefaciens_gca_003315425 (hariszaf/metabolic_toy_model), a genome-scale metabolic model of an organism or community that the file does not name: 21 reactions and 28 genes.
The model file names no subsystems; reactions are grouped by the subsystem or pathway that their identifiers have in BiGG, VMH, KEGG or MetaCyc, so a group may be only a fragment of its pathway.

1. Succinate-semialdehyde:NADP+ oxidoreductase, EC 1.2.1.16, 1.2.1.79
   H2O + NADP + 4-Oxobutanoate => NADPH + Succinate + 2 H+  (cytosol)
   Genes: ENSB:B6Al4_aJ2CqUHum

2. L-Alanine:glyoxylate aminotransferase, EC 2.6.1.44
   L-Alanine + Glyoxalate <=> Pyruvate + Glycine  (cytosol)
   Genes: ENSB:-USblp0tmgBihtM

3. L-Alanine:2-oxoglutarate aminotransferase, EC 2.6.1.2
   2-Oxoglutarate + L-Alanine <=> Pyruvate + L-Glutamate  (cytosol)
   Genes: ENSB:AgldrllMGP7bHII

4. L-Alanine:NAD+ oxidoreductase (deaminating), EC 1.4.1.1
   H2O + NAD + L-Alanine <=> NADH + NH3 + Pyruvate + H+  (cytosol)
   Genes: ENSB:fshxisZ2oqoIl8n

5. L-glutamine:D-fructose-6-phosphate isomerase (deaminating), EC 2.6.1.16
   L-Glutamine + D-fructose-6-phosphate <=> L-Glutamate + D-Glucosamine phosphate  (cytosol)
   Genes: ENSB:lqnrs98vPnvSZ8O

6. L-Glutamate:NAD+ oxidoreductase (deaminating), EC 1.4.1.2, 1.4.1.3, 1.4.1.4
   H2O + NAD + L-Glutamate <=> NADH + NH3 + 2-Oxoglutarate + H+  (cytosol)
   Genes: ENSB:8KRopen1vhESrgx

7. L-Glutamate:NADP+ oxidoreductase (deaminating), EC 1.4.1.3, 1.4.1.4
   H2O + NADP + L-Glutamate <=> NADPH + NH3 + 2-Oxoglutarate + H+  (cytosol)
   Genes: ENSB:7ICy7pbTm9Ge5PN or ENSB:b3yqkwADy70HN71

8. L-Aspartate:2-oxoglutarate aminotransferase, EC 2.6.1.1
   2-Oxoglutarate + L-Aspartate <=> L-Glutamate + Oxaloacetate  (cytosol)
   Genes: ENSB:aEoL5aansXlGpUa or ENSB:aEoL5aansXlGpUa or ENSB:9k0nfs6p4mx0wo6 or ENSB:LS9P1jSeuNSHWWt or ENSB:IQEsd33P9hu5Uz_

9. L-Glutamate:ammonia ligase (ADP-forming), EC 6.3.1.2
   ATP + NH3 + L-Glutamate => ADP + Phosphate + L-Glutamine + H+  (cytosol)
   Genes: ENSB:G6M57tmlUzFPqn7 or ENSB:23_2Q76ngZZmLY3

10. L-aspartate:L-glutamine amido-ligase (AMP-forming), EC 6.3.5.4
   H2O + ATP + L-Aspartate + L-Glutamine => PPi + AMP + L-Glutamate + 2 H+ + L-Asparagine  (cytosol)
   Genes: ENSB:OL_3h_qDYET_VdV

11. L-glutamate 1-carboxy-lyase (4-aminobutanoate-forming), EC 4.1.1.15
   L-Glutamate + H+ => CO2 + GABA  (cytosol)
   Genes: ENSB:0C2cRL0lDadSEdg

12. L-Glutamate:NADP+ oxidoreductase (transaminating), EC 1.4.1.13
   NADP + 2 L-Glutamate <=> NADPH + 2-Oxoglutarate + L-Glutamine + H+  (cytosol)
   Genes: ENSB:7ICy7pbTm9Ge5PN and ENSB:b3yqkwADy70HN71

13. L-Glutamine amidohydrolase, EC 3.5.1.2, 3.5.1.38, 6.3.5.4
   H2O + L-Glutamine => NH3 + L-Glutamate  (cytosol)
   Genes: ENSB:LYxyQulbZWz5iAr or ENSB:UL6lthQ-S37WJwg or ENSB:JxXtxjvva8LlZfc

14. (S)-1-pyrroline-5-carboxylate:NADP+ oxidoreductase, EC 1.5.1.12
   2 H2O + NADP + 1-Pyrroline-5-carboxylate <=> NADPH + L-Glutamate + H+  (cytosol)
   Genes: ENSB:sn5rg-S_-18Q6lG

15. L-Asparagine amidohydrolase, EC 3.5.1.1, 3.5.1.38
   H2O + L-Asparagine => NH3 + L-Aspartate  (cytosol)
   Genes: ENSB:YRmrVamVGcDMXFX or ENSB:KQaRAg-L73u7kg2

16. L-Aspartic acid:oxygen oxidoreductase (deaminating), EC 1.4.3.16, 1.4.3.2
   H2O + O2 + L-Aspartate => NH3 + H2O2 + Oxaloacetate  (cytosol)
   Genes: ENSB:e-WSz5ucrknRniv

17. L-Citrulline:L-aspartate ligase (AMP-forming), EC 6.3.4.5
   ATP + L-Aspartate + Citrulline => PPi + AMP + 2 H+ + L-Argininosuccinate  (cytosol)
   Genes: ENSB:dO8L3B8beiqfsSH

18. 2-(Nomega-L-arginino)succinate arginine-lyase (fumarate-forming), EC 4.3.2.1
   L-Argininosuccinate <=> L-Arginine + Fumarate  (cytosol)
   Genes: ENSB:l7-1pDlR6GMdFTW

19. L-Aspartate ammonia-lyase, EC 3.5.1.38, 4.3.1.1
   L-Aspartate <=> NH3 + Fumarate  (cytosol)
   Genes: ENSB:ecaSCdPwIFeaCIX

20. Succinate-semialdehyde:NAD+ oxidoreductase, EC 1.2.1.16, 1.2.1.24
   H2O + NAD + 4-Oxobutanoate => NADH + Succinate + 2 H+  (cytosol)
   Genes: ENSB:R0NCr-KcgMNa-kw

21. Carbon-dioxide:ammonia ligase (ADP-forming,carbamate-phosphorylating), EC 6.3.4.16, 6.3.4.16-
   H2O + 2 ATP + CO2 + NH3 => 2 ADP + Phosphate + 3 H+ + Carbamoylphosphate  (cytosol)
   Genes: ENSB:IaYhYdnoVgS8DAW

Subsystem: Alanine, aspartate and glutamate metabolism